One subsystem of Path2Models BMID000000141745, a genome-scale metabolic model of Microcystis aeruginosa (strain NIES-843): 3 reactions and 3 genes.
The model assigns no subsystems; reactions are grouped by the KEGG pathway of their KEGG reaction, so a group may be only a fragment of its pathway. Arrows are two-way because the pipeline did not curate directions.

1. 4-(2-Aminoethyl)-1,2-benzenediol:oxygen oxidoreductase(deaminating)(flavin-containing), EC 1.4.3.21, 1.4.3.4, 1.4.3.6, 1.4.9.2
   H2O + dopamine + dioxygen ⇌ 3,4-dihydroxyphenylacetaldehyde + NH4(+) + hydrogen peroxide  (intracellular)
   Genes: MAE_40250

2. L-Tyrosine:oxygen oxidoreductase (deaminating), EC 1.4.3.2
   H(+) + H2O + dioxygen + L-tyrosine zwitterion ⇌ H(+) + NH4(+) + 3-(4-hydroxyphenyl)pyruvate + hydrogen peroxide  (intracellular)
   Genes: MAE_28170 or MAE_35390

3. L-tyrosine:2-oxoglutarate aminotransferase, EC 2.6.1.1, 2.6.1.5, 2.6.1.57, 2.6.1.9
   2-oxoglutarate + L-tyrosine zwitterion ⇌ 3-(4-hydroxyphenyl)pyruvate + L-glutamate  (intracellular)
   Genes: MAE_35390 or MAE_28170

Genes: MAE_40250, MAE_35390, MAE_28170

Subsystem: Isoquinoline alkaloid biosynthesis